One subsystem of AGORA2 Staphylococcus epidermidis NIHLM070, a genome-scale metabolic model of Staphylococcus epidermidis NIHLM070, version 2.01: 4 reactions and 4 genes.

reaction | equation | compartment | EC | gene rule | PMID
2-oxo-hept-3-ene-1,7-dioate hydratase | 2-Oxohept-3-ene-1,7-dioate + H2O -> 2,4-Dihydroxyhept-2-enedioate | cytosol | 4.2.1.- | Staphylococcus_epidermidis_NIHLM070__.RAST.CDS.1539 | -
prephenate dehydrogenase | NAD+ + Prephenate -> 3-(4-hydroxyphenyl)pyruvate + CO2 + NADH | cytosol | 1.3.1.12 | Staphylococcus_epidermidis_NIHLM070__.RAST.CDS.526 | -
Tyrosine Transaminase | 2-Oxoglutarate + L-tyrosine <-> 3-(4-hydroxyphenyl)pyruvate + L-glutamate | cytosol | 2.6.1.1, 2.6.1.5, 2.6.1.57, 2.6.1.9 | Staphylococcus_epidermidis_NIHLM070__.RAST.CDS.1917 or (Staphylococcus_epidermidis_NIHLM070__.RAST.CDS.2143 and Staphylococcus_epidermidis_NIHLM070__.RAST.CDS.2143) | -
PrephenateNADP+ oxidoreductase(decarboxylating) | NADP+ + Prephenate -> 3-(4-hydroxyphenyl)pyruvate + CO2 + NADPH | cytosol | 1.3.1.13 | Staphylococcus_epidermidis_NIHLM070__.RAST.CDS.526 | -

Subsystem: Tyrosine metabolism